Exchange/demand reaction in Streptococcus pneumoniae G54
Subsystem of AGORA2 Streptococcus pneumoniae G54, a genome-scale metabolic model of Streptococcus pneumoniae G54, version 2.01. It holds 167 reactions and 113 genes.

1. Demand for ATP, Cytosolic
   ATP + H2O => ADP + H+ + phosphate  (cytosol)

2. DNA replication
   => DNA replication  (cytosol)
   Genes: g.1878.peg.340 and unknown gene and g.1878.peg.1156 and g.1878.peg.2062 and g.1878.peg.1522 and g.1878.peg.855 and g.1878.peg.472 and g.1878.peg.857 and g.1878.peg.193 and g.1878.peg.953 and g.1878.peg.808 and g.1878.peg.616 and g.1878.peg.106 and g.1878.peg.1144 and (g.1878.peg.2009 or g.1878.peg.2050) and unknown gene and g.1878.peg.947 and g.1878.peg.2065 and g.1878.peg.2205 and g.1878.peg.1031 and g.1878.peg.922 and g.1878.peg.841 and g.1878.peg.2139

3. Protein biosynthesis
   => Protein biosynthesis  (cytosol)
   Genes: g.1878.peg.1141 and g.1878.peg.919 and g.1878.peg.1902 and g.1878.peg.2122 and g.1878.peg.1560 and g.1878.peg.1635 and (g.1878.peg.1675 or g.1878.peg.1449 or g.1878.peg.2084) and g.1878.peg.1385 and g.1878.peg.582 and g.1878.peg.306 and g.1878.peg.1552 and unknown gene and g.1878.peg.1406 and g.1878.peg.375 and g.1878.peg.1971 and g.1878.peg.1856 and g.1878.peg.442 and g.1878.peg.1253 and g.1878.peg.1515 and g.1878.peg.1901 and g.1878.peg.1906 and g.1878.peg.1201 and g.1878.peg.1567 and g.1878.peg.60 and g.1878.peg.769 and g.1878.peg.1136 and g.1878.peg.1211 and g.1878.peg.752 and g.1878.peg.1504 and g.1878.peg.220 and g.1878.peg.1289 and g.1878.peg.1734 and g.1878.peg.1310 and g.1878.peg.504 and g.1878.peg.1872 and g.1878.peg.1682 and g.1878.peg.1608 and g.1878.peg.1236 and g.1878.peg.325 and g.1878.peg.1122 and g.1878.peg.1768 and g.1878.peg.1791 and g.1878.peg.1240 and g.1878.peg.1676 and g.1878.peg.1059 and g.1878.peg.1623 and g.1878.peg.1292 and g.1878.peg.1258 and g.1878.peg.348 and (g.1878.peg.1476 or g.1878.peg.1949) and g.1878.peg.915 and g.1878.peg.2079 and g.1878.peg.1439 and g.1878.peg.811 and g.1878.peg.1046 and g.1878.peg.1312 and g.1878.peg.1756 and g.1878.peg.2003 and g.1878.peg.1637 and g.1878.peg.1212 and g.1878.peg.1390 and g.1878.peg.1146 and g.1878.peg.1657 and g.1878.peg.1534 and g.1878.peg.1270 and g.1878.peg.1666 and g.1878.peg.1857 and g.1878.peg.2198 and g.1878.peg.638 and g.1878.peg.964 and g.1878.peg.371 and g.1878.peg.985 and g.1878.peg.1001 and g.1878.peg.1928 and g.1878.peg.1034 and g.1878.peg.1204 and g.1878.peg.1994

4. RNA transcription
   => RNA transcription  (cytosol)
   Genes: g.1878.peg.1120 and g.1878.peg.1589 and unknown genes and g.1878.peg.690 and g.1878.peg.695 and g.1878.peg.691 and g.1878.peg.1689 and g.1878.peg.1790 and g.1878.peg.1435 and (g.1878.peg.2179 or g.1878.peg.785) and g.1878.peg.1528 and g.1878.peg.278

Boundary reactions, cytosol, leaves the system: 4-Hydroxy-benzyl alcohol; 5-Methylthio-D-ribose; Hydroquinone; Sodium; L-homocysteine; teichuronic acid (GlcA + GalNac, 45 repeating unit).

Boundary reactions, cytosol, both ways: 4,5-dihydroxy-2,3-pentanedione; Produced biomass; Peptidoglycan polymer (n-1 subunits).

Boundary reactions, extracellular space, both ways: meso-2,6-Diaminoheptanedioate; 2-Demethylmenaquinone 8; L-dopa; 4-Aminobenzoate; 4-Amino-5-hydroxymethyl-2-methylpyrimidine; 5-hydroxy-L-tryptophan; 7-Aminoclonazepam; Tyr-194 of apo-glycogenin protein (primer for glycogen synthesis); Acetate; Acetaldehyde; N-acetyl-D-glucosamine; N-acetylneuraminate; Adenine; Adenosylcobalamin; L-alanine; L-alanyl-L-aspartate; L-alanyl-L-glutamine; L-alanyl-L-glutamate; L-alanylglycine; L-alanyl-L-histidine; L-alanyl-L-leucine; L-alanyl-L-threonine; 7-Amino Nitrozepam; L-arabinose; Arbutin; L-arginine; L-asparagine; L-aspartate; Biotin; calcium(2+); Cadmium; cellobiose; L-cysteinylglycine; Chloramphenicol; Chloride; Carbon dioxide; Co2+; cytosine; Cu2+; L-cysteine; Clonazepam; Gemcitabine; 2,2-Difluorodeoxyuridine; Dopamine; Ethanol; formaldehyde; Fe3+; Folate; Formate; D-Fructose; D-Galactose; galactitol; D-Glucosamine; glycolaldehyde; D-glucose; D-glucuronate; L-glutamine; L-glutamate; Glycine; Glycyl-L-asparagine; Glycyl-L-aspartate; glycine betaine; Glycerol; Gly-Cys; Glycyl-L-glutamine; Glycyl-L-glutamate; glycogen, structure 2 (glycogenin-1,6-{7[1,4-Glc], 4[1,4-Glc]}); glycogen, structure 4 (glycogenin-1,6-{2[1,4-Glc], [1,4-Glc]}); glycogen, structure 5 (glycogenin-2[1,4-Glc]); Glycylleucine; Glycyl-L-methionine; Glycylphenylalanine; Glycylproline; Glycyl-L-tyrosine; Guanine; proton; Water; Hydrogen sulfide; hyaluronan; hyaluronan degradation product 1; hyaluronan biosynthesis, precursor 1; Hg2+; L-histidine; L-isoleucine; Chicory inulin; potassium; Kestose (2 fru, 1 glc inulin-type fructo-oligosaccharide); Kestopentaose (4 fru, 1 glc inulin-type fructo-oligosaccharide); Kestotetraose (3 fru, 1 glc inulin-type fructo-oligosaccharide); L-lactate; Lactulose; Lactose; L-leucine; L-lysine; Maltose; Maltohexaose; maltotriose; D-Mannose; mannotriose (beta-1,4); D-Methionine; L-methionine; L-methionyl-L-alanine; L-Methionine Sulfoxide; magnesium; Mn2+; D-Mannitol; Menaquinone 8; Sodium; Nicotinate; Nicotinamide; Nitrosochloramphenicol; Ammonium; NMN; Nitrite; Nitrate; Nitrazepam, Benzalin, Neozepam; O2; Ornithine; Lead; L-phenylalanine; Protoheme; hydrogenphosphate; (R)-Pantothenate; L-proline; Putrescine; Pyridoxamine; Pyridoxal; Pyridoxine; Ubiquinone-8; Raffinose; Riboflavin; Salicin; D-glucitol; L-serine; Siroheme; sulfate; Spermidine; Serotonin; Stachyose; Succinate; Sucrose; Thiamin; L-threonine; trimethylamine; Trimethylamine N-oxide; Trehalose; L-tryptophan; Tryptamine; L-tyrosine; uracil.

Boundary reactions, extracellular space, both ways: L-valine; Xanthine; aldehydo-D-xylose; Zinc.

Genes: g.1878.peg.340, g.1878.peg.1156, g.1878.peg.2062, g.1878.peg.1522, g.1878.peg.855, g.1878.peg.472, g.1878.peg.857, g.1878.peg.193, g.1878.peg.953, g.1878.peg.808, g.1878.peg.616, g.1878.peg.106, g.1878.peg.1144, g.1878.peg.2009, g.1878.peg.2050, g.1878.peg.947, g.1878.peg.2065, g.1878.peg.2205, g.1878.peg.1031, g.1878.peg.922, g.1878.peg.841, g.1878.peg.2139, g.1878.peg.1141, g.1878.peg.919, g.1878.peg.1902, g.1878.peg.2122, g.1878.peg.1560, g.1878.peg.1635, g.1878.peg.1675, g.1878.peg.1449, g.1878.peg.2084, g.1878.peg.1385, g.1878.peg.582, g.1878.peg.306, g.1878.peg.1552, g.1878.peg.1406, g.1878.peg.375, g.1878.peg.1971, g.1878.peg.1856, g.1878.peg.442, g.1878.peg.1253, g.1878.peg.1515, g.1878.peg.1901, g.1878.peg.1906, g.1878.peg.1201, g.1878.peg.1567, g.1878.peg.60, g.1878.peg.769, g.1878.peg.1136, g.1878.peg.1211, g.1878.peg.752, g.1878.peg.1504, g.1878.peg.220, g.1878.peg.1289, g.1878.peg.1734, g.1878.peg.1310, g.1878.peg.504, g.1878.peg.1872, g.1878.peg.1682, g.1878.peg.1608, g.1878.peg.1236, g.1878.peg.325, g.1878.peg.1122, g.1878.peg.1768, g.1878.peg.1791, g.1878.peg.1240, g.1878.peg.1676, g.1878.peg.1059, g.1878.peg.1623, g.1878.peg.1292, g.1878.peg.1258, g.1878.peg.348, g.1878.peg.1476, g.1878.peg.1949, g.1878.peg.915, g.1878.peg.2079, g.1878.peg.1439, g.1878.peg.811, g.1878.peg.1046, g.1878.peg.1312, g.1878.peg.1756, g.1878.peg.2003, g.1878.peg.1637, g.1878.peg.1212, g.1878.peg.1390, g.1878.peg.1146, g.1878.peg.1657, g.1878.peg.1534, g.1878.peg.1270, g.1878.peg.1666, g.1878.peg.1857, g.1878.peg.2198, g.1878.peg.638, g.1878.peg.964, g.1878.peg.371, g.1878.peg.985, g.1878.peg.1001, g.1878.peg.1928, g.1878.peg.1034, g.1878.peg.1204, g.1878.peg.1994, g.1878.peg.1120, g.1878.peg.1589, g.1878.peg.690, g.1878.peg.695, g.1878.peg.691, g.1878.peg.1689, g.1878.peg.1790, g.1878.peg.1435, g.1878.peg.2179, g.1878.peg.785, g.1878.peg.1528, g.1878.peg.278